DNA replication - Halomonas sp. GFAJ-1
KEGG pathway hag03030
Organism: Halomonas sp. GFAJ-1 (Prokaryotes > Bacteria > other Gammaproteobacteria > Halomonas)
Derived from the reference map by orthology, which does not show that the pathway is active here.
Class: Genetic Information Processing > Replication and repair

A complex network of interacting proteins and enzymes is required for DNA replication. Generally, DNA replication follows a multistep enzymatic pathway. At the DNA replication fork, a DNA helicase (DnaB or MCM complex) precedes the DNA synthetic machinery and unwinds the duplex parental DNA in cooperation with the SSB or RPA. On the leading strand, replication occurs continuously in a 5 to 3 direction, whereas on the lagging strand, DNA replication occurs discontinuously by synthesis and joining of short Okazaki fragments. In prokaryotes, the leading strand replication apparatus consists of a DNA polymerase (pol III core), a sliding clamp (beta), and a clamp loader (gamma delta complex). The DNA primase (DnaG) is needed to form RNA primers. Normally, during replication of the lagging-strand DNA template, an RNA primer is removed either by an RNase H or by the 5 to 3 exonuclease activity of DNA pol I, and the DNA ligase joins the Okazaki fragments. In eukaryotes, three DNA polymerases (alpha, delta, and epsilon) have been identified. DNA primase forms a permanent complex with DNA polymerase alpha. PCNA and RFC function as a clamp and a clamp loader. FEN 1 and RNase H1 remove the RNA from the Okazaki fragments and DNA ligase I joins the DNA.

Genes
* BB497_12805: DNA polymerase III subunit epsilon [K02342; EC 2.7.7.7]
* BB497_12845: DNA polymerase III subunit epsilon [K02342; EC 2.7.7.7]
* BB497_06880: DNA polymerase III subunit epsilon [K02342; EC 2.7.7.7]
* BB497_11930: DNA polymerase III subunit epsilon [K02342; EC 2.7.7.7]
* BB497_16140: DNA polymerase III subunit epsilon [K02342; EC 2.7.7.7]
* BB497_01055: DNA polymerase III subunit alpha [K02337; EC 2.7.7.7]
* BB497_14905: hypothetical protein [K02343; EC 2.7.7.7]
* BB497_10885: DNA polymerase III subunit delta' [K02341; EC 2.7.7.7]
* BB497_13750: DNA polymerase III subunit delta [K02340; EC 2.7.7.7]
* BB497_00895: DNA polymerase III subunit chi [K02339; EC 2.7.7.7]
* BB497_03850: DNA polymerase III subunit beta [K02338; EC 2.7.7.7]
* BB497_15520: replicative DNA helicase [K02314; EC 5.6.2.3]
* BB497_16205: DNA primase [K02316; EC 2.7.7.101]
* BB497_03165: single-stranded DNA-binding protein [K03111]
* BB497_12850: ribonuclease HI [K03469; EC 3.1.26.4]
* BB497_01060: ribonuclease HII [K03470; EC 3.1.26.4]
* BB497_06385: DNA polymerase I [K02335; EC 2.7.7.7]
* BB497_03570: DNA ligase B [K01972; EC 6.5.1.2]
* ligA (BB497_00160): DNA ligase (NAD(+)) LigA [K01972; EC 6.5.1.2]
